Tyrosine metabolism in Corynebacterium aurimucosum ATCC 700975
Subsystem of 548476.3 (emmamglass/ProbioticsAndWomensHealth), a genome-scale metabolic model of Corynebacterium aurimucosum ATCC 700975. It holds 9 reactions and 9 genes.
The model file names no subsystems; reactions are grouped by the subsystem or pathway that their identifiers have in BiGG, VMH, KEGG or MetaCyc, so a group may be only a fragment of its pathway.
Gene identifiers with a prefix, such as car:cauri_2497, appear to be sequence matches in KEGG and can belong to other species.

1. rxn02883, EC 4.2.1.-
   2-Oxohept-3-enedioate + H2O <-> 2,4-Dihydroxyhept-2-enedioate  (cytosol)
   Genes: car:cauri_2497

2. 2,4-dihydroxyhept-2-enedioate hydro-lyase, EC 4.2.1.-
   2-Hydroxyhepta-2,4-dienedioate + H2O <-> 2,4-Dihydroxyhept-2-enedioate  (cytosol)
   Genes: car:cauri_2497

3. rxn01203, EC 4.1.2.-
   4-Oxobutanoate + Pyruvate <-> 2,4-Dihydroxyhept-2-enedioate  (cytosol)
   Genes: car:cauri_2496

4. 3-Fumarylpyruvate Fumarylhydrolase, EC 3.7.1.-, 3.7.1.20, 3.7.1.5
   3-Fumarylpyruvate + H2O -> Fumarate + Pyruvate + H+  (cytosol)
   Genes: car:cauri_0890

5. 5-carboxymethyl-2-hydroxymuconic-semialdehyde:NAD+ oxidoreductase, EC 1.1.1.312, 1.2.1.45, 1.2.1.60
   5-Carboxymethyl-2-hydroxymuconic semialdehyde + H2O + NAD <-> 5-Carboxymethyl-2-hydroxymuconate + NADH + 2 H+  (cytosol)
   Genes: car:cauri_2499

6. 3,4-Dihydroxy-L-Phenylalanine:Oxygen 4,5-Oxidoreductase (Recyclizing), EC 1.13.11.-, 1.13.11.29
   L-Dopa + O2 -> 4-(L-Alanin-3-yl)-2-hydroxy-cis,cis-muconate 6-semialdehyde + H+  (cytosol)
   Genes: mtv:RVBD_0781

7. 5-Oxopent-3-ene-1,2,5-tricarboxylate carboxy-lyase, EC 4.1.1.68
   5-Carboxy-2-oxohept-3-enedioate + H+ -> CO2 + 2-Hydroxyhepta-2,4-dienedioate  (cytosol)
   Genes: aad:TC41_0457 or car:cauri_2501

8. rxn02885, EC 5.3.2.M1, 5.3.3.-
   2-Oxohept-3-enedioate <-> 2-Hydroxyhepta-2,4-dienedioate  (cytosol)
   Genes: aad:TC41_0457 or car:cauri_2501

9. 3,4-Dihydroxyphenylglycolaldehyde Reductase, EC 1.1.1.1
   3,4-Dihydroxymandelaldehyde + NADH + H+ <-> 3,4-Dihydroxyphenylethyleneglycol + NAD  (cytosol)
   Genes: car:cauri_0635 or paej:H70737_30070